One subsystem of AGORA2 Pseudomonas fluorescens Q8r1 96, a genome-scale metabolic model of Pseudomonas fluorescens Q8r1 96, version 2.01: 22 reactions and 21 genes.
Reactions are grouped by the subsystem they have in other AGORA2 strains.

reaction | equation | compartment | EC | gene rule | PMID
ATP synthase (four protons for one ATP), periplasmatic | ADP [cytoplasm] + 4 H+ [periplasm] + phosphate [cytoplasm] -> ATP [cytoplasm] + H2O [cytoplasm] + 3 H+ [cytoplasm] | several | - | - | -
cytochrome-c oxidase (2 protons) | 2 Ferrocytochrome C + 2 H+ + 0.5 O2 -> 2 Ferricytochrome c + H2O | cytoplasm | 1.9.3.1 | PFLQ8_RS27665 or PFLQ8_RS19440 or PFLQ8_RS19420 or PFLQ8_RS27670 or PFLQ8_RS19415 or PFLQ8_RS19435 or PFLQ8_RS19410 or PFLQ8_RS19430 or PFLQ8_RS19425 or PFLQ8_RS19405 or PFLQ8_RS27680 | -
cytochrome-c oxidase (H+/e- = 2), periplasmatic | 2 Ferrocytochrome C [cytoplasm] + 6 H+ [cytoplasm] + 0.5 O2 [cytoplasm] -> 2 Ferricytochrome c [cytoplasm] + H2O [cytoplasm] + 4 H+ [periplasm] | several | - | - | -
cytochrome oxidase bd (ubiquinol-8: 2 protons), periplasmatic | 2 H+ [cytoplasm] + 0.5 O2 [cytoplasm] + Ubiquinol-8 [cytoplasm] -> H2O [cytoplasm] + 2 H+ [periplasm] + Ubiquinone-8 [cytoplasm] | several | - | - | -
FMNH2-dependent monooxygenase | Reduced FMN + Isethionic acid + O2 -> FMN + glycolaldehyde + H2O + H+ + Sulfite | cytoplasm | 1.14.14.5 | PFLQ8_RS01260 or PFLQ8_RS16970 | -
FMNH2-dependent monooxygenase (methanesulfonate) | Reduced FMN + methanesulfonate + O2 -> formaldehyde + FMN + H2O + H+ + Sulfite | cytoplasm | 1.14.14.34, 1.14.14.5, 1.14.14. | PFLQ8_RS01260 or PFLQ8_RS16970 | -
FMNH2-dependent monooxygenase (ethanesulfonate) | ethanesulfonate + Reduced FMN + O2 -> Acetaldehyde + FMN + H2O + H+ + Sulfite | cytoplasm | - | PFLQ8_RS01260 or PFLQ8_RS16970 | -
FMNH2-dependent monooxygenase (butanesulfonate) | butanesulfonate + Reduced FMN + O2 -> Butanal + FMN + H2O + H+ + Sulfite | cytoplasm | 1.14.14.5 | PFLQ8_RS16970 or PFLQ8_RS01260 | -
FMN-dependent monooxygenase (hexanesulfonate) | Reduced FMN + hexanesulfonate + O2 -> FMN + H2O + H+ + hexanal + Sulfite | cytoplasm | - | PFLQ8_RS16970 or PFLQ8_RS01260 | -
FMNH2-dependent monooxygenase (sulfoacetate) | Reduced FMN + O2 + sulfoacetate -> FMN + glyoxylate + H2O + H+ + Sulfite | cytoplasm | - | PFLQ8_RS01260 or PFLQ8_RS16970 | -
ferredoxin oxidoreductase | Reduced ferredoxin + NADP+ <-> Oxidized ferredoxin + H+ + NADPH | cytoplasm | 1.18.1.2 | PFLQ8_RS03940 or PFLQ8_RS22480 | -
hydrogenase (ubiquinone-8: 2 protons), periplasmatic | Hydrogen [cytoplasm] + 2 H+ [cytoplasm] + Ubiquinone-8 [cytoplasm] -> 2 H+ [periplasm] + Ubiquinol-8 [cytoplasm] | several | - | - | -
NADH dehydrogenase (ubiquinone-8 ) | H+ + NADH + Ubiquinone-8 -> NAD+ + Ubiquinol-8 | cytoplasm | 1.6.5.3 | PFLQ8_RS04235 or PFLQ8_RS14970 | -
NADH dehydrogenase (ubiquinone-8 & 3.5 protons), periplasmatic | 4.5 H+ [cytoplasm] + NADH [cytoplasm] + Ubiquinone-8 [cytoplasm] -> 3.5 H+ [periplasm] + NAD+ [cytoplasm] + Ubiquinol-8 [cytoplasm] | several | - | - | -
NADH dehydrogenase (demethylmenaquinone-8 & 0 protons) | 2-Demethylmenaquinone 8 + H+ + NADH -> 2-Demethylmenaquinol 8 + NAD+ | cytoplasm | 1.6.5.3 | PFLQ8_RS04235 or PFLQ8_RS14970 | -
Nitrate reductase (Ubiquinol-8), periplasmatic | 2 H+ [cytoplasm] + Nitrate [cytoplasm] + Ubiquinol-8 [cytoplasm] -> H2O [cytoplasm] + 2 H+ [periplasm] + Nitrite [cytoplasm] + Ubiquinone-8 [cytoplasm] | several | - | - | -
nitrite Reductase (NADH) | 5 H+ + 3 NADH + Nitrite -> 2 H2O + 3 NAD+ + Ammonium | cytoplasm | 1.7.1.15 | 1038923.3.1741_52.peg or 1038923.3.1742_49.peg or 1038923.3.2953_52.peg or 1038923.3.2954_49.peg | -
Nitrite reductase (NADP) | 5 H+ + 3 NADPH + Nitrite -> 2 H2O + 3 NADP+ + Ammonium | cytoplasm | 1.7.1.4 | 1038923.3.1741_52.peg or 1038923.3.1742_49.peg or 1038923.3.2953_52.peg or 1038923.3.2954_49.peg | -
Cytochrome oxidase, proton pump (Menaquinol), periplasmatic | 4 H+ [cytoplasm] + Menaquinol 8 [cytoplasm] + 0.5 O2 [cytoplasm] -> H2O [cytoplasm] + 4 H+ [periplasm] + Menaquinone 8 [cytoplasm] | several | - | - | -
NADH dehydrogenase (menaquinone-8 & 0 protons) | H+ + Menaquinone 8 + NADH -> Menaquinol 8 + NAD+ | cytoplasm | 1.6.5.3 | PFLQ8_RS14970 or PFLQ8_RS04235 | -
cytochrome oxidase bd (menaquinol-8: 2 protons), periplasmatic | 2 H+ [cytoplasm] + Menaquinol 8 [cytoplasm] + 0.5 O2 [cytoplasm] -> H2O [cytoplasm] + 2 H+ [periplasm] + Menaquinone 8 [cytoplasm] | several | - | - | -
Nitrate reductase (Menaquinol-8), periplasmatic | 2 H+ [cytoplasm] + Menaquinol 8 [cytoplasm] + Nitrate [cytoplasm] -> H2O [cytoplasm] + 2 H+ [periplasm] + Menaquinone 8 [cytoplasm] + Nitrite [cytoplasm] | several | - | - | -

Subsystem: Respiration